Pathway: Nicotinate and nicotinamide metabolism - Helicobacter pylori India7
KEGG pathway hpn00760
Organism: Helicobacter pylori India7 (Prokaryotes > Bacteria > Campylobacterota > Helicobacter)
Derived from the reference map by orthology, which does not show that the pathway is active here.
Class: Metabolism > Metabolism of cofactors and vitamins

[NAD biosynthesis, aspartate => quinolinate => NAD (module M00115, partly present)]
(1) L-Aspartate => Iminoaspartate. Reaction R00481 or R07410 or R07407. No gene is listed for this step.
(2) Iminoaspartate => Quinolinate. Quinolinate + 2 H2O + Orthophosphate <=> Iminoaspartate + Glycerone phosphate (R04292, EC 2.5.1.72). Catalysed by quinolinate synthase: HPIN_07125.
(3) Quinolinate => Nicotinate D-ribonucleotide. Nicotinate D-ribonucleotide + Diphosphate + CO2 <=> Quinolinate + 5-Phospho-alpha-D-ribose 1-diphosphate (R03348, EC 2.4.2.19). Catalysed by nicotinate-nucleotide pyrophosphorylase (carboxylating): HPIN_07120.
(4) Nicotinate D-ribonucleotide <=> Deamino-NAD+. ATP + Nicotinate D-ribonucleotide <=> Diphosphate + Deamino-NAD+ (R03005, EC 2.7.7.18). Catalysed by nicotinate-nucleotide adenylyltransferase: HPIN_07035.
(5) Deamino-NAD+ => NAD+. ATP + Deamino-NAD+ + Ammonia <=> AMP + Diphosphate + NAD+ (R00189, EC 6.3.1.5). Catalysed by NAD+ synthase: HPIN_01505.

[Further reactions]
- Nicotinate D-ribonucleotide => Nicotinate D-ribonucleoside. Nicotinate D-ribonucleotide + H2O <=> Nicotinate D-ribonucleoside + Orthophosphate (R03346, EC 3.1.3.5). Catalysed by 5'/3'-nucleotidase: surE (HPIN_04735).
- Nicotinate D-ribonucleoside <=> Nicotinate. Nicotinate D-ribonucleoside + Orthophosphate <=> Nicotinate + alpha-D-Ribose 1-phosphate + H+ (R02295, EC 2.4.2.1). Catalysed by purine-nucleoside phosphorylase: HPIN_05875.
- Nicotinamide D-ribonucleotide <=> NAD+. ATP + Nicotinamide D-ribonucleotide <=> Diphosphate + NAD+ (R00137, EC 2.7.7.18). Catalysed by nicotinate-nucleotide adenylyltransferase: HPIN_07035.
- NAD+ => NADP+. ATP + NAD+ <=> ADP + NADP+ (R00104, EC 2.7.1.23). Catalysed by NAD+ kinase: HPIN_07395.
- NAD+ => Nicotinamide. NAD+ + Histone N6-acetyl-L-lysine + H2O <=> Nicotinamide + Histone-L-lysine + O-Acetyl-ADP-ribose + H+ (R10633, EC 2.3.1.286). Catalysed by NAD-dependent protein deacetylase/lipoamidase: HPIN_06650.
- NAD+ => Nicotinamide. NAD+ + Protein N6-acetyl-L-lysine + H2O <=> Nicotinamide + Protein lysine + O-Acetyl-ADP-ribose + H+ (R10634, EC 2.3.1.286). Catalysed by NAD-dependent protein deacetylase/lipoamidase: HPIN_06650.
- Nicotinamide D-ribonucleotide => Nicotinamide-beta-riboside. Nicotinamide D-ribonucleotide + H2O <=> Nicotinamide-beta-riboside + Orthophosphate (R02323, EC 3.1.3.5). Catalysed by 5'/3'-nucleotidase: surE.
- Nicotinamide-beta-riboside <=> Nicotinamide. Nicotinamide-beta-riboside + Orthophosphate <=> Nicotinamide + alpha-D-Ribose 1-phosphate (R02294, EC 2.4.2.1). Catalysed by purine-nucleoside phosphorylase: HPIN_05875.

[Compounds on the reference map, across all species]
NAD+; NADP+; Pyruvate; Succinate; L-Aspartate; Glycerone phosphate; Fumarate; Nicotinamide; Propanoate; Succinate semialdehyde; Nicotinate; 4-Aminobutanoate; Nicotinamide D-ribonucleotide; Nicotine; Deamino-NAD+; 2,3-Dimethylmaleate; 6-Hydroxynicotinate; (S)-6-Hydroxynicotine; 2,5-Dihydroxypyridine; Nicotinate D-ribonucleotide; 6-Hydroxypseudooxynicotine; Maleic acid; Maleamate; Methylitaconate; 1-Methylnicotinamide; 2-Methyleneglutarate; (R)-6-Hydroxynicotine; 2,6-Dihydroxypyridine; Nicotinamide-beta-riboside; 2,3,6-Trihydroxypyridine; (2R,3S)-2,3-Dimethylmalate; Quinolinate; 6-Oxo-1,4,5,6-tetrahydronicotinate; Nicotinurate; Iminoaspartate; Nicotinate D-ribonucleoside; N1-Methyl-2-pyridone-5-carboxamide; N1-Methyl-4-pyridone-5-carboxamide; 1-Methylpyrrolinium; 2,6-Dihydroxynicotinate; 2,6-Dihydroxypseudooxynicotine; 4-Methylaminobutyrate; 2,6-Dihydroxy-N-methylmyosmine; Blue pigment; 2-Formylglutarate; (R)-Nicotine; (S)-2-(Hydroxymethyl)glutarate; N-Formylmaleamic acid; 4-Oxo-1-(3-pyridyl)-1-butanone; 3-Succinoylpyridine; 6-Hydroxy-3-succinoylpyridine; Pseudooxynicotine; 3,3'-Bipyridine-2,2',5,5',6,6'-hexol; 5-(N-Methyl-4,5-dihydro-1H-pyrrol-2-yl)pyridin-2-ol; N-Methylmyosmine

[Related pathways]
- Citrate cycle (TCA cycle); Alanine, aspartate and glutamate metabolism; Tryptophan metabolism; Pyruvate metabolism
